The Consensus Genome-Scale Metabolic Model of Yeast (hongzhonglu/digital_cell_course): Nicotinate and nicotinamide metabolism
Organism: Saccharomyces cerevisiae S288C
15 reactions and 17 genes.

- CMP + H2O → cytidine + phosphate in the cytoplasm. 5'-nucleotidase (CMP) (EC 3.1.3.-), encoded by PHM8 or SDT1. PMID 11934891, 23670538.
- H2O + UMP → phosphate + uridine in the cytoplasm. 5'-nucleotidase (UMP) (EC 3.1.3.-), encoded by PHM8 or SDT1. PMID 11934891, 23670538.
- H2O + NAD → AMP + 2 H+ + NMN in the peroxisome. NAD diphosphatase (EC 3.6.1.22), encoded by NPY1.
- ATP + NAD → ADP + H+ + NADP(+) in the cytoplasm. NAD kinase (EC 2.7.1.23, 2.7.1.86), encoded by YEF1 or UTR1. PMID 15978040.
- ATP + NAD → ADP + H+ + NADP(+) in the mitochondrion. NAD kinase (EC 2.7.1.23, 2.7.1.86), encoded by YEF1 or UTR1 or POS5. PMID 15978040.
- H2O + NAD → ADP-ribose + H+ + nicotinamide in the nucleus. NAD nucleosidase nuclear (EC 3.5.1.-), encoded by SIR2 or HST4 or HST1 or HST3 or HST2. PMID 17482543.
- ATP + NADH → ADP + H+ + NADPH in the cytoplasm. NADH kinase (EC 2.7.1.23, 2.7.1.86), encoded by YEF1 or UTR1. PMID 15978040.
- ATP + NADH → ADP + H+ + NADPH in the mitochondrion. NADH kinase mitochondrial (EC 2.7.1.23, 2.7.1.86), encoded by YEF1 or UTR1 or POS5. PMID 15978040.
- ATP + H+ + nicotinate + PRPP → ADP + diphosphate + nicotinic acid D-ribonucleotide + phosphate in the cytoplasm. NAPRtase (EC 6.3.4.21), encoded by NPT1.
- ATP + H+ + nicotinic acid D-ribonucleotide → deamido-NAD(+) + diphosphate in the cytoplasm. nicotinate-nucleotide adenylyltransferase (EC 2.7.7.1, 2.7.7.18), encoded by NMA2 or NMA1. PMID 15078171.
- ATP + deamido-NAD(+) + H2O + L-glutamine → AMP + diphosphate + H+ + L-glutamate + NAD in the cytoplasm. NAD synthase (EC 6.3.5.1), encoded by QNS1. PMID 12771147.
- ATP + H+ + nicotinate + PRPP → ADP + diphosphate + nicotinic acid D-ribonucleotide + phosphate in the mitochondrion. NAPRtase (EC 6.3.4.21), encoded by NPT1.
- nicotinamide + S-adenosyl-L-methionine → 1-methylnicotinamide + S-adenosyl-L-homocysteine in the cytoplasm. nicotinamide N-methyltransferase (EC 2.1.1.-), encoded by NNT1. PMID 12736687.
- 2 H+ + PRPP + quinolinate → CO2 + diphosphate + nicotinic acid D-ribonucleotide in the cytoplasm. nicotinate-nucleotide diphosphorylase (carboxylating) (EC 2.4.2.19), encoded by BNA6.
- H2O + deamido-NAD(+) → AMP + 2 H+ + nicotinic acid D-ribonucleotide in the peroxisome. deamino-NAD diphosphatase (EC 3.6.1.22), encoded by NPY1. New rxns from databases curation (PR #304)